Lactobacillus curvatus JCM 1096 = DSM 20019 (Tjmoutinho/Lactobacillus): Fatty acid elongation
Organism: Latilactobacillus curvatus JCM 1096 = DSM 20019
6 reactions and 1 gene.
The model file names no subsystems; reactions are grouped by the subsystem or pathway that their identifiers have in BiGG, VMH, KEGG or MetaCyc, so a group may be only a fragment of its pathway.

1. Hexanoyl-CoA:acetyl-CoA C-acyltransferase, EC 2.3.1.16
   Acetyl-CoA + Hexanoyl-CoA ⇌ CoA + 3-Oxooctanoyl-CoA  (cytosol)
   Genes: 1293592_._4_._peg_._2200

2. Octanoyl-CoA:acetyl-CoA C-acyltransferase, EC 2.3.1.16
   Acetyl-CoA + Octanoyl-CoA ⇌ CoA + 3-Oxodecanoyl-CoA  (cytosol)
   Genes: 1293592_._4_._peg_._2200

3. myristoyl-CoA:acetylCoA C-myristoyltransferase, EC 2.3.1.155, 2.3.1.16
   Acetyl-CoA + Myristoyl-CoA ⇌ CoA + 3-Oxopalmitoyl-CoA  (cytosol)
   Genes: 1293592_._4_._peg_._2200

4. Decanoyl-CoA:acetyl-CoA C-acyltransferase, EC 2.3.1.16
   Acetyl-CoA + Decanoyl-CoA ⇌ CoA + 3-Oxododecanoyl-CoA  (cytosol)
   Genes: 1293592_._4_._peg_._2200

5. butanoyl-CoA:acetyl-CoA C-butanoyltransferase, EC 2.3.1.16, 2.3.1.9
   Acetyl-CoA + Butyryl-CoA ⇌ CoA + 3-Oxohexanoyl-CoA  (cytosol)
   Genes: 1293592_._4_._peg_._2200 or 1293592_._4_._peg_._2200

6. Lauroyl-CoA:acetyl-CoA C-acyltransferase, EC 2.3.1.16
   Acetyl-CoA + Lauroyl-CoA ⇌ CoA + 3-Oxotetradecanoyl-CoA  (cytosol)
   Genes: 1293592_._4_._peg_._2200